Sphingolipid metabolism - Mycobacterium tuberculosis BT2
KEGG pathway mtuu00600
Organism: Mycobacterium tuberculosis BT2 (Prokaryotes > Bacteria > Actinomycetota > Mycobacterium)
The steps and any description are KEGG's general ones. This genome's genes are matched to them by orthology.
Class: Metabolism > Lipid metabolism

Reactions
N-Acylsphingosine => Sphingosine. N-Acylsphingosine + H2O <=> Fatty acid + Sphingosine (R01494, EC 3.5.1.23). Catalysed by neutral ceramidase: HKBT2_0705.
Dihydroceramide => Sphinganine. Dihydroceramide + H2O <=> Fatty acid + Sphinganine (R06518, EC 3.5.1.23). Catalysed by neutral ceramidase: HKBT2_0705.
Phytoceramide => Phytosphingosine. Phytoceramide + H2O <=> Fatty acid + Phytosphingosine (R06528, EC 3.5.1.23). Catalysed by neutral ceramidase: HKBT2_0705.
